One subsystem of AGORA2 Escherichia coli PA35, a genome-scale metabolic model of Escherichia coli PA35, version 2.01: 18 reactions and 16 genes.

1. L-aspartate oxidase, EC 1.4.3.16
   L-aspartate + Water + O2 => Hydrogen peroxide + Ammonium + Oxaloacetate  (cytosol)
   Genes: BC24_RS08240

2. L-aspartate oxidase, EC 1.4.3.16
   L-aspartate + Fumarate => proton + Iminoaspartate + Succinate  (cytosol)

3. quinolinate synthase, EC 4.1.99.-
   Dihydroxyacetone phosphate + Iminoaspartate => 2 Water + hydrogenphosphate + quinolinate(2-)  (cytosol)
   Genes: 1051352.3.1254.peg

4. Nicotinate-Nucleotide Diphosphorylase (Carboxylating), EC 2.4.2.19
   2 proton + 5-Phospho-alpha-D-ribose 1-diphosphate + quinolinate(2-) => Carbon dioxide + Nicotinate D-ribonucleotide + Diphosphate  (cytosol)
   Genes: 1051352.3.545.peg

5. Nicotinate-Nucleotide Adenylyltransferase, EC 2.7.7.1, 2.7.7.18
   ATP + proton + Nicotinate D-ribonucleotide => Deamino-NAD+ + Diphosphate  (cytosol)
   Genes: 1051352.3.1145_4.peg

6. NAD synthase (nh3), EC 6.3.1.5, 6.3.5.1
   ATP + Deamino-NAD+ + Ammonium => AMP + proton + Nicotinamide adenine dinucleotide + Diphosphate  (cytosol)
   Genes: 1051352.3.2600.peg

7. Nicotinate-nucleotide dimethylbenzimidazole phosphoribosyltransferase, EC 2.4.2.21
   5,6-Dimethylbenzimidazole + Nicotinate D-ribonucleotide => N1-(5-Phospho-alpha-D-ribosyl)-5,6-dimethylbenzimidazole + proton + Nicotinate  (cytosol)
   Genes: BC24_RS11600

8. NAPRTase, EC 2.4.2.11
   proton + Nicotinate + 5-Phospho-alpha-D-ribose 1-diphosphate => Nicotinate D-ribonucleotide + Diphosphate  (cytosol)
   Genes: BC24_RS17760

9. Nicotinate D-Ribonucleotide Phosphohydrolase, EC 3.1.3.-, 3.1.3.5
   Water + Nicotinate D-ribonucleotide => Nicotinate D-ribonucleoside + hydrogenphosphate  (cytosol)
   Genes: BC24_RS20035

10. nucleotide phosphatase, EC 2.4.2.1
   proton + Nicotinate + alpha-D-Ribose 1-phosphate <=> Nicotinate D-ribonucleoside + hydrogenphosphate  (cytosol)
   Genes: BC24_RS22630

11. L-aspartate oxidase, EC 1.4.3.16
   L-aspartate + O2 => Hydrogen peroxide + proton + Iminoaspartate  (cytosol)
   Genes: 1051352.3.3612.peg

12. NAD Kinase, EC 2.7.1.23
   ATP + Nicotinamide adenine dinucleotide => ADP + proton + Nicotinamide adenine dinucleotide phosphate  (cytosol)
   Genes: BC24_RS08075

13. NAD kinase (dTTP), EC 2.7.1.23
   dTTP + Nicotinamide adenine dinucleotide => dTDP + proton + Nicotinamide adenine dinucleotide phosphate  (cytosol)
   Genes: BC24_RS08075

14. nicotinamide-nucleotide adenylyltransferase, EC 2.7.7.1, 2.7.7.18
   ATP + proton + NMN => Nicotinamide adenine dinucleotide + Diphosphate  (cytosol)
   Genes: BC24_RS22605

15. NMN phosphatase, EC 3.1.3.2
   ADP + proton + NMN => ATP + N-Ribosylnicotinamide  (cytosol)
   Genes: BC24_RS22605

16. Purine-Nucleoside Phosphorylase, EC 2.4.2.-, 2.4.2.1
   hydrogenphosphate + N-Ribosylnicotinamide <=> proton + Nicotinamide + alpha-D-Ribose 1-phosphate  (cytosol)
   Genes: BC24_RS22630

17. nicotinamidase, EC 3.5.1.19
   Water + Nicotinamide => Nicotinate + Ammonium  (cytosol)
   Genes: BC24_RS12750

18. NAD(P) transhydrogenase (B-specific), EC 1.6.1.1
   Nicotinamide adenine dinucleotide + Nicotinamide adenine dinucleotide phosphate - reduced <=> Nicotinamide adenine dinucleotide - reduced + Nicotinamide adenine dinucleotide phosphate  (cytosol)
   Genes: BC24_RS01495 or BC24_RS13565 or BC24_RS13570

Subsystem: NAD metabolism